One subsystem of AGORA2 Streptococcus agalactiae GB00888, a genome-scale metabolic model of Streptococcus agalactiae GB00888, version 2.01: 18 reactions and 2 genes.

reaction | equation | compartment | EC | gene rule | PMID
Hydrolysis of L-alanyl-L-aspartate | L-alanyl-L-aspartate + H2O <-> L-alanine + L-aspartate | cytosol | 3.4.11.23 | QOR44_RS04050 or SAG0346_RS115360 | -
Hydrolysis of L-alanyl-L-glutamine | L-alanyl-L-glutamine + H2O <-> L-alanine + L-glutamine | cytosol | 3.4.11.23 | QOR44_RS04050 or SAG0346_RS115360 | -
Hydrolysis of L-alanyl-L-glutamate | L-alanyl-L-glutamate + H2O <-> L-alanine + L-glutamate | cytosol | 3.4.11.23 | SAG0346_RS115360 or QOR44_RS04050 | -
Hydrolysis of L-alanylglycine | L-alanylglycine + H2O <-> L-alanine + Glycine | cytosol | 3.4.11.23 | SAG0346_RS115360 or QOR44_RS04050 | -
Hydrolysis of L-alanyl-L-histidine | L-alanyl-L-histidine + H2O <-> L-alanine + L-histidine | cytosol | 3.4.11.23 | QOR44_RS04050 or SAG0346_RS115360 | -
Hydrolysis of L-alanyl-L-leucine | L-alanyl-L-leucine + H2O <-> L-alanine + L-leucine | cytosol | 3.4.11.23 | SAG0346_RS115360 or QOR44_RS04050 | -
Hydrolysis of L-alanyl-L-threonine | L-alanyl-L-threonine + H2O <-> L-alanine + L-threonine | cytosol | 3.4.11.23 | QOR44_RS04050 or SAG0346_RS115360 | -
Hydrolysis of L-methionyl-L-alanine | H2O + L-methionyl-L-alanine <-> L-alanine + L-methionine | cytosol | 3.4.11.23 | SAG0346_RS115360 or QOR44_RS04050 | -
Hydrolysis of Glycyl-L-methionine | Glycyl-L-methionine + H2O <-> Glycine + L-methionine | cytosol | 3.4.11.23 | SAG0346_RS115360 or QOR44_RS04050 | -
Hydrolysis of Glycyl-L-asparagine | Glycyl-L-asparagine + H2O <-> L-asparagine + Glycine | cytosol | 3.4.11.23 | SAG0346_RS115360 or QOR44_RS04050 | -
Hydrolysis of Glycyl-L-aspartate | Glycyl-L-aspartate + H2O <-> L-aspartate + Glycine | cytosol | 3.4.11.23 | QOR44_RS04050 or SAG0346_RS115360 | -
Hydrolysis of Glycyl-L-glutamine | Glycyl-L-glutamine + H2O <-> L-glutamine + Glycine | cytosol | 3.4.11.23 | SAG0346_RS115360 or QOR44_RS04050 | -
Hydrolysis of Glycyl-L-glutamate | Glycyl-L-glutamate + H2O <-> L-glutamate + Glycine | cytosol | 3.4.11.23 | SAG0346_RS115360 or QOR44_RS04050 | -
Hydrolysis of Glycylleucine | Glycylleucine + H2O <-> Glycine + L-leucine | cytosol | 3.4.11.2 | QOR44_RS04050 or SAG0346_RS115360 | -
Hydrolysis of Glycylphenylalanine | Glycylphenylalanine + H2O <-> Glycine + L-phenylalanine | cytosol | 3.4.11.2 | QOR44_RS04050 or SAG0346_RS115360 | -
Hydrolysis of Prolylglycine | Glycylproline + H2O <-> Glycine + L-proline | cytosol | 3.4.13.18 | SAG0346_RS115360 or QOR44_RS04050 | -
Hydrolysis of Glycyl-L-tyrosine | Glycyl-L-tyrosine + H2O <-> Glycine + L-tyrosine | cytosol | 3.4.11.23 | QOR44_RS04050 or SAG0346_RS115360 | -
Gly-Cys aminopeptidase | Gly-Cys + H2O -> L-cysteine + Glycine | cytosol | - | QOR44_RS04050 or SAG0346_RS115360 | -

Subsystem: Peptide metabolism